A KEGG organism pathway
Organism: Solea solea (common sole) (Eukaryotes > Animals > Fishes > other Teleostei) (part 2 of 2)
Genes are placed on KEGG's reference pathway by orthology. The organism may not use every step.

## Further reactions
- L-Glutamate <=> 4-Aminobutanoate. L-Glutamate <=> 4-Aminobutanoate + CO2 (R00261, EC 4.1.1.15). Catalysed by glutamate decarboxylase: 131455374, gad3 (131456163), 131463064, gad2 (131470861).
- 4-Aminobutanoate <=> Succinate semialdehyde. 4-Aminobutanoate + 2-Oxoglutarate <=> Succinate semialdehyde + L-Glutamate (R01648, EC 2.6.1.19). Catalysed by 4-aminobutyrate aminotransferase / (S)-3-amino-2-methylpropionate transaminase: abat (131475020).
- L-Glutamate <=> L-Glutamyl-tRNA(Glu). tRNA(Glu) + L-Glutamate + ATP <=> L-Glutamyl-tRNA(Glu) + Diphosphate + AMP (R05578, EC 6.1.1.17). Catalysed by glutamyl-tRNA synthetase: ears2 (131466973); bifunctional glutamyl/prolyl-tRNA synthetase: eprs1 (131459251).
- 5-Aminolevulinate <=> Porphobilinogen. 2 5-Aminolevulinate <=> Porphobilinogen + 2 H2O (R00036, EC 4.2.1.24). Catalysed by porphobilinogen synthase: alad (131446535).
- Porphobilinogen <=> Hydroxymethylbilane. 4 Porphobilinogen + H2O <=> Hydroxymethylbilane + 4 Ammonia (R00084, EC 2.5.1.61). Catalysed by hydroxymethylbilane synthase: 131462744.
- Hydroxymethylbilane <=> Uroporphyrinogen III. Hydroxymethylbilane <=> Uroporphyrinogen III + H2O (R03165, EC 4.2.1.75). Catalysed by uroporphyrinogen-III synthase: uros (131448065).
- Isocitrate <=> 2-Oxoglutarate. Isocitrate + NAD+ <=> 2-Oxoglutarate + CO2 + NADH + H+ (R00709, EC 1.1.1.41). Catalysed by isocitrate dehydrogenase (NAD+): idh3b (131460884), 131468135, idh3g (131469279), idh3a (131470287).
- 3-Phospho-D-glycerate <=> 3-Phosphonooxypyruvate. 3-Phospho-D-glycerate + NAD+ <=> 3-Phosphonooxypyruvate + NADH + H+ (R01513, EC 1.1.1.95). Catalysed by D-3-phosphoglycerate dehydrogenase / 2-oxoglutarate reductase: phgdh (131455481).
- D-Ribose 5-phosphate <=> 5-Phospho-alpha-D-ribose 1-diphosphate. ATP + D-Ribose 5-phosphate <=> AMP + 5-Phospho-alpha-D-ribose 1-diphosphate (R01049, EC 2.7.6.1). Catalysed by ribose-phosphate pyrophosphokinase: 131455316, prps1b (131472225).
- L-Pipecolate <=> (S)-2,3,4,5-Tetrahydropyridine-2-carboxylate. L-Pipecolate + Oxygen <=> (S)-2,3,4,5-Tetrahydropyridine-2-carboxylate + Hydrogen peroxide (R02204, EC 1.5.3.7). Catalysed by sarcosine oxidase / L-pipecolate oxidase: pipox (131463168).
- L-2-Aminoadipate 6-semialdehyde <=> L-2-Aminoadipate. L-2-Aminoadipate 6-semialdehyde + NAD+ + H2O <=> L-2-Aminoadipate + NADH + H+ (R03102, EC 1.2.1.31). Catalysed by aldehyde dehydrogenase family 7 member A1: aldh7a1.
- L-2-Aminoadipate 6-semialdehyde <=> L-2-Aminoadipate. L-2-Aminoadipate 6-semialdehyde + NADP+ + H2O <=> L-2-Aminoadipate + NADPH + H+ (R03103, EC 1.2.1.31). Catalysed by aldehyde dehydrogenase family 7 member A1: aldh7a1.
- L-Serine <=> 5,10-Methylenetetrahydromethanopterin. L-Serine + 5,6,7,8-Tetrahydromethanopterin <=> 5,10-Methylenetetrahydromethanopterin + Glycine + H2O (R09099, EC 2.1.2.1). Catalysed by glycine hydroxymethyltransferase: shmt2, 131468210, shmt1.
- 2-Phospho-D-glycerate <=> 3-Phospho-D-glycerate (R01518, EC 5.4.2.11). Catalysed by 2,3-bisphosphoglycerate-dependent phosphoglycerate mutase: pgam2 (131445991), pgam1b (131466424), 131473885; bisphosphoglycerate/phosphoglycerate mutase: bpgm (131469455).
- alpha-D-Glucose 6-phosphate <=> beta-D-Fructose 6-phosphate (R02740, EC 5.3.1.9). Catalysed by glucose-6-phosphate isomerase: gpib, gpia.
- Homogentisate <=> 4-Maleylacetoacetate. Homogentisate + Oxygen <=> 4-Maleylacetoacetate (R02519, EC 1.13.11.5). Catalysed by homogentisate 1,2-dioxygenase: hgd (131472934).
- 4-Maleylacetoacetate <=> 4-Fumarylacetoacetate (R03181, EC 5.2.1.2). Catalysed by maleylacetoacetate isomerase: gstz1 (131444889).
- 3-Fumarylpyruvate <=> Fumarate + Pyruvate. 3-Fumarylpyruvate + H2O <=> Fumarate + Pyruvate (R01085, EC 3.7.1.5). Catalysed by acylpyruvate hydrolase: fahd1 (131475945).
- Gentisate aldehyde <=> 2,5-Dihydroxybenzoate. 2,5-Dihydroxybenzoate + Hydrogen peroxide <=> Gentisate aldehyde + Oxygen + H2O (R02657, EC 1.2.3.1). Catalysed by aldehyde oxidase: aox6 (131446671).
- S-(Hydroxymethyl)glutathione <=> S-Formylglutathione. S-(Hydroxymethyl)glutathione + NAD+ <=> S-Formylglutathione + NADH + H+ (R06983, EC 1.1.1.284). Catalysed by S-(hydroxymethyl)glutathione dehydrogenase / alcohol dehydrogenase: 131444502, 131444780, 131444817, adh5 (131473037), 131473082.
- S-Formylglutathione <=> Formate. S-Formylglutathione + H2O <=> Formate + Glutathione (R00527, EC 3.1.2.12). Catalysed by S-formylglutathione hydrolase: esd (131448584).
- 5-Methyltetrahydrofolate <=> 5,10-Methylenetetrahydrofolate. 5-Methyltetrahydrofolate + NADP+ <=> 5,10-Methylenetetrahydrofolate + NADPH + H+ (R01224, EC 1.5.1.53). Catalysed by methylenetetrahydrofolate reductase (NADPH): mthfr (131468122).
- D-Gluconic acid <=> 6-Phospho-D-gluconate. ATP + D-Gluconic acid <=> ADP + 6-Phospho-D-gluconate (R01737, EC 2.7.1.12). Catalysed by gluconokinase: 131463465.
- Xanthine <=> Urate. Xanthine + NAD+ + H2O <=> Urate + NADH + H+ (R02103, EC 1.17.1.4). Catalysed by xanthine dehydrogenase/oxidase: xdh (131448865).
- Urate <=> 5-Hydroxyisourate. Urate + Oxygen + H2O <=> 5-Hydroxyisourate + Hydrogen peroxide (R02106, EC 1.7.3.3). Catalysed by urate oxidase: uox (131465247).
- 5-Hydroxyisourate <=> 5-Hydroxy-2-oxo-4-ureido-2,5-dihydro-1H-imidazole-5-carboxylate. 5-Hydroxyisourate + H2O <=> 5-Hydroxy-2-oxo-4-ureido-2,5-dihydro-1H-imidazole-5-carboxylate (R06601, EC 3.5.2.17). Catalysed by 5-hydroxyisourate hydrolase: 131459745, urahb (131470619).
- (S)-Allantoin <=> Allantoate. (S)-Allantoin + H2O <=> Allantoate (R02425, EC 3.5.2.5). Catalysed by allantoinase: zgc:103559 (131465127).
- Allantoate <=> (S)-Ureidoglycolate + Urea. Allantoate + H2O <=> (S)-Ureidoglycolate + Urea (R02422, EC 3.5.3.4). Catalysed by allantoicase: allc (131443408).
- Ammonia <=> L-Glutamine. ATP + L-Glutamate + Ammonia <=> ADP + Orthophosphate + L-Glutamine (R00253, EC 6.3.1.2). Catalysed by glutamine synthetase: 131445979, 131465990, 131467661, 131469912.
- 1,3,7-Trimethyluric acid <=> 3,6,8-Trimethylallantoin. 1,3,7-Trimethyluric acid + Oxygen + 2 H2O <=> 3,6,8-Trimethylallantoin + CO2 + Hydrogen peroxide (R07981, EC 1.7.3.3). Catalysed by urate oxidase: uox.
- 3'-Phosphoadenylyl sulfate <=> Adenylyl sulfate. 3'-Phosphoadenylyl sulfate + H2O <=> Adenylyl sulfate + Orthophosphate (R00508, EC 3.1.3.7). Catalysed by 3'(2'), 5'-bisphosphate nucleotidase: bpnt1 (131443283); Golgi-resident PAP phosphatase: bpnt2 (131471365).
- Sulfite <=> Sulfate. Sulfite + Oxygen + H2O <=> Sulfate + Hydrogen peroxide (R00533, EC 1.8.3.1). Catalysed by sulfite oxidase: suox (131461341).
- Hydrogen sulfide <=> S-Sulfanylglutathione. Hydrogen sulfide + Glutathione + Quinone <=> S-Sulfanylglutathione + Hydroquinone (R11929, EC 1.8.5.8). Catalysed by eukaryotic sulfide quinone oxidoreductase: sqor (131470324), 131470325.
- S-Sulfanylglutathione <=> Sulfite. S-Sulfanylglutathione + Oxygen + H2O <=> Glutathione + Sulfite (R08678, EC 1.13.11.18). Catalysed by sulfur dioxygenase: ethe1 (131470784).
- Methanethiol <=> Hydrogen sulfide. Methanethiol + Oxygen + H2O <=> Hydrogen sulfide + Formaldehyde + Hydrogen peroxide (R01851, EC 1.8.3.4). Catalysed by methanethiol oxidase: selenbp1 (131471948).
- Thiosulfate <=> Sulfite. Thiosulfate + Cyanide ion <=> Sulfite + Thiocyanate (R01931, EC 2.8.1.1). Catalysed by thiosulfate/3-mercaptopyruvate sulfurtransferase: 131466968, 131475445, 131475446.
- Carbamoyl phosphate <=> Ammonia + CO2. 2 ATP + Ammonia + CO2 + H2O <=> 2 ADP + Orthophosphate + Carbamoyl phosphate (R00149, EC 6.3.4.16). Catalysed by carbamoyl-phosphate synthase (ammonia): cps1 (131455283).
- D-Glucose 1-phosphate <=> UDP-glucose. UTP + D-Glucose 1-phosphate <=> Diphosphate + UDP-glucose (R00289, EC 2.7.7.9). Catalysed by UTP--glucose-1-phosphate uridylyltransferase: 131467639, ugp2b (131474054).
- UDP-glucose <=> UDP-glucuronate. UDP-glucose + H2O + 2 NAD+ <=> UDP-glucuronate + 2 NADH + 2 H+ (R00286, EC 1.1.1.22). Catalysed by UDPglucose 6-dehydrogenase: ugdh (131466667).
- O-Phospho-L-serine <=> L-Serine. O-Phospho-L-serine + H2O <=> L-Serine + Orthophosphate (R00582, EC 3.1.3.3). Catalysed by phosphoserine phosphatase: psph (131462066).
- Ethanol <=> Acetaldehyde. Ethanol + NADP+ <=> Acetaldehyde + NADPH + H+ (R00746, EC 1.1.1.2). Catalysed by alcohol dehydrogenase (NADP+): akr1a1a (131464023), akr1a1b (131465077).
- Ethanol <=> Acetaldehyde. Ethanol + NAD+ <=> Acetaldehyde + NADH + H+ (R00754, EC 1.1.1.1). Catalysed by S-(hydroxymethyl)glutathione dehydrogenase / alcohol dehydrogenase: 131444502, 131444780, 131444817, adh5, 131473082.
- D-Fructose <=> D-Fructose 1-phosphate. ATP + D-Fructose <=> ADP + D-Fructose 1-phosphate (R00866, EC 2.7.1.3). Catalysed by ketohexokinase: khk (131461481).
- D-Fructose 1-phosphate <=> Glycerone phosphate. D-Fructose 1-phosphate <=> Glycerone phosphate + D-Glyceraldehyde (R02568, EC 4.1.2.13). Catalysed by fructose-bisphosphate aldolase, class I: aldoab, aldocb, aldoca, aldob, 131476023.
- alpha-D-Glucose <=> beta-D-Glucose (R01602, EC 5.1.3.3). Catalysed by aldose 1-epimerase: galm (131474231).
- D-Glucono-1,5-lactone <=> D-Gluconic acid. D-Glucono-1,5-lactone + H2O <=> D-Gluconic acid (R01519, EC 3.1.1.17). Catalysed by gluconolactonase: rgn (131445983).
- beta-D-Glucose <=> beta-D-Glucose 6-phosphate. ATP + beta-D-Glucose <=> ADP + beta-D-Glucose 6-phosphate (R01600, EC 2.7.1.1, 2.7.1.2). Catalysed by hexokinase: 131449241, 131460085, 131460086, hk2 (131464457), 131466929; glucokinase: gck (131464591).
- beta-D-Glucose <=> beta-D-Glucose 6-phosphate. beta-D-Glucose + ADP <=> beta-D-Glucose 6-phosphate + AMP (R09086, EC 2.7.1.147). Catalysed by ADP-dependent glucokinase: adpgk2 (131459735), adpgk (131469887).
- alpha-D-Glucose <=> alpha-D-Glucose 6-phosphate. ATP + alpha-D-Glucose <=> ADP + alpha-D-Glucose 6-phosphate (R01786, EC 2.7.1.1, 2.7.1.2). Catalysed by hexokinase: 131449241, 131460085, 131460086, hk2, 131466929; glucokinase: gck.
- alpha-D-Glucose <=> alpha-D-Glucose 6-phosphate. alpha-D-Glucose + ADP <=> alpha-D-Glucose 6-phosphate + AMP (R09085, EC 2.7.1.147). Catalysed by ADP-dependent glucokinase: adpgk2, adpgk.
- D-Glucose 1-phosphate <=> alpha-D-Glucose 6-phosphate (R00959, EC 5.4.2.2). Catalysed by phosphoglucomutase: pgm1 (131465427), 131469572; phosphoglucomutase / phosphopentomutase: pgm2 (131467689).
- Butanoyl-CoA <=> Crotonoyl-CoA. Butanoyl-CoA + FAD <=> FADH2 + Crotonoyl-CoA (R01175, EC 1.3.8.1). Catalysed by butyryl-CoA dehydrogenase: acads (131446189).
- Benzoyl phosphate <=> Benzoate. Benzoyl phosphate + H2O <=> Benzoate + Orthophosphate (R01421, EC 3.6.1.7). Catalysed by acylphosphatase: acyp1 (131445072).
- D-Glucuronate <=> D-Glucuronate 1-phosphate. ATP + D-Glucuronate <=> ADP + D-Glucuronate 1-phosphate (R01476, EC 2.7.1.43). Catalysed by glucuronokinase: gkup (131462373).
- Pyridoxal <=> 4-Pyridoxate. Pyridoxal + Oxygen + H2O <=> 4-Pyridoxate + Hydrogen peroxide (R01709, EC 1.2.3.1). Catalysed by aldehyde oxidase: aox6.
- Pyridoxamine <=> Pyridoxal. Pyridoxamine + H2O + Oxygen <=> Pyridoxal + Ammonia + Hydrogen peroxide (R01710, EC 1.4.3.5). Catalysed by pyridoxamine 5'-phosphate oxidase: pnpo (131448959).
- Pyridoxine <=> Pyridoxal. Pyridoxine + Oxygen <=> Pyridoxal + Hydrogen peroxide (R01711, EC 1.4.3.5). Catalysed by pyridoxamine 5'-phosphate oxidase: pnpo.
- L-Threonine <=> Glycine. L-Threonine <=> Glycine + Acetaldehyde (R00751, EC 4.1.2.48). Catalysed by threonine aldolase: 131449026, 131449028, 131460096.
- (S)-Lactate <=> Pyruvate. (S)-Lactate + NAD+ <=> Pyruvate + NADH + H+ (R00703, EC 1.1.1.27). Catalysed by L-lactate dehydrogenase: ldhba (131457301), ldha (131469744), 131470067.
- epsilon-Caprolactone <=> 6-Hydroxyhexanoic acid. epsilon-Caprolactone + H2O <=> 6-Hydroxyhexanoic acid (R03751, EC 3.1.1.17). Catalysed by gluconolactonase: rgn.
- 6-Hydroxyhexanoic acid <=> Adipate semialdehyde. 6-Hydroxyhexanoic acid + NADP+ <=> Adipate semialdehyde + NADPH + H+ (R05231, EC 1.1.1.2). Catalysed by alcohol dehydrogenase (NADP+): akr1a1a, akr1a1b.
- 3-Hydroxy-3-(4-methylpent-3-en-1-yl)glutaryl-CoA <=> 7-Methyl-3-oxo-6-octenoyl-CoA. 3-Hydroxy-3-(4-methylpent-3-en-1-yl)glutaryl-CoA <=> 7-Methyl-3-oxo-6-octenoyl-CoA + Acetate (R08090, EC 4.1.3.4). Catalysed by hydroxymethylglutaryl-CoA lyase: hmgcl (131444830), hmgcll1 (131473836).
- 3-Hydroxy-5-methylhex-4-enoyl-CoA <=> 5-Methyl-3-oxo-4-hexenoyl-CoA. 3-Hydroxy-5-methylhex-4-enoyl-CoA + NAD+ <=> 5-Methyl-3-oxo-4-hexenoyl-CoA + NADH + H+ (R08094, EC 1.1.1.35). Catalysed by 3-hydroxyacyl-CoA dehydrogenase: hadh.
- O-Phospho-L-serine <=> 3-Phosphonooxypyruvate. O-Phospho-L-serine + 2-Oxoglutarate <=> 3-Phosphonooxypyruvate + L-Glutamate (R04173, EC 2.6.1.52). Catalysed by phosphoserine aminotransferase: psat1 (131463443).
- Protoanemonin <=> cis-Acetylacrylate. Protoanemonin + H2O <=> cis-Acetylacrylate (R05510, EC 3.1.1.45). Catalysed by carboxymethylenebutenolidase: cmbl (131458966).
- cis-4-Carboxymethylenebut-2-en-4-olide <=> 2-Maleylacetate. cis-4-Carboxymethylenebut-2-en-4-olide + H2O <=> 2-Maleylacetate (R03893, EC 3.1.1.45). Catalysed by carboxymethylenebutenolidase: cmbl.
- Chloroacetaldehyde <=> Chloroacetic acid. Chloroacetaldehyde + NAD+ + H2O <=> Chloroacetic acid + NADH + H+ (R05286, EC 1.2.1.3). Catalysed by aldehyde dehydrogenase (NAD+): aldh3a2b, 131462663, 131462664, 131470878, aldh16a1.
- trans-3-Chloro-2-propene-1-ol <=> trans-3-Chloroallyl aldehyde. trans-3-Chloro-2-propene-1-ol + NAD+ <=> trans-3-Chloroallyl aldehyde + NADH + H+ (R05233, EC 1.1.1.1). Catalysed by S-(hydroxymethyl)glutathione dehydrogenase / alcohol dehydrogenase: 131444502, 131444780, 131444817, adh5, 131473082.
- trans-3-Chloroallyl aldehyde <=> trans-3-Chloroacrylic acid. trans-3-Chloroallyl aldehyde + H2O <=> trans-3-Chloroacrylic acid + 2 H+ (R05237, EC 1.2.1.3). Catalysed by aldehyde dehydrogenase (NAD+): aldh3a2b, 131462663, 131462664, 131470878, aldh16a1.
- cis-3-Chloro-2-propene-1-ol <=> cis-3-Chloroallyl aldehyde. cis-3-Chloro-2-propene-1-ol + NAD+ <=> cis-3-Chloroallyl aldehyde + NADH + H+ (R05234, EC 1.1.1.1). Catalysed by S-(hydroxymethyl)glutathione dehydrogenase / alcohol dehydrogenase: 131444502, 131444780, 131444817, adh5, 131473082.
- cis-3-Chloroallyl aldehyde <=> cis-3-Chloroacrylic acid. cis-3-Chloroallyl aldehyde + H2O <=> cis-3-Chloroacrylic acid + 2 H+ (R05238, EC 1.2.1.3). Catalysed by aldehyde dehydrogenase (NAD+): aldh3a2b, 131462663, 131462664, 131470878, aldh16a1.
- Phenylacetaldehyde <=> Phenylacetic acid. Phenylacetaldehyde + NAD+ + H2O <=> Phenylacetic acid + NADH + H+ (R02536, EC 1.2.1.5). Catalysed by aldehyde dehydrogenase (NAD(P)+): aldh3b4, aldh3b1.
- Phenylacetaldehyde <=> Phenylacetic acid. Phenylacetaldehyde + NADP+ + H2O <=> Phenylacetic acid + NADPH + H+ (R02537, EC 1.2.1.5). Catalysed by aldehyde dehydrogenase (NAD(P)+): aldh3b4, aldh3b1.
- cis-2-Chloro-4-carboxymethylenebut-2-en-1,4-olide <=> 2-Chloromaleylacetate. cis-2-Chloro-4-carboxymethylenebut-2-en-1,4-olide + H2O <=> 2-Chloromaleylacetate (R05511, EC 3.1.1.45). Catalysed by carboxymethylenebutenolidase: cmbl.
- trans-4-Carboxymethylenebut-2-en-4-olide <=> 2-Maleylacetate. trans-4-Carboxymethylenebut-2-en-4-olide + H2O <=> 2-Maleylacetate (R06838, EC 3.1.1.45). Catalysed by carboxymethylenebutenolidase: cmbl.
- 2,5-Dichloro-carboxymethylenebut-2-en-4-olide <=> 2,5-Dichloro-4-oxohex-2-enedioate. 2,5-Dichloro-carboxymethylenebut-2-en-4-olide + H2O <=> 2,5-Dichloro-4-oxohex-2-enedioate (R06835, EC 3.1.1.45). Catalysed by carboxymethylenebutenolidase: cmbl.
- 1-Hydroxymethylnaphthalene <=> 1-Naphthaldehyde. 1-Hydroxymethylnaphthalene + NAD+ <=> 1-Naphthaldehyde + NADH + H+ (R06917, EC 1.1.1.1). Catalysed by S-(hydroxymethyl)glutathione dehydrogenase / alcohol dehydrogenase: 131444502, 131444780, 131444817, adh5, 131473082.
- (2-Naphthyl)methanol <=> 2-Naphthaldehyde. (2-Naphthyl)methanol + NAD+ <=> 2-Naphthaldehyde + NADH + H+ (R06927, EC 1.1.1.1). Catalysed by S-(hydroxymethyl)glutathione dehydrogenase / alcohol dehydrogenase: 131444502, 131444780, 131444817, adh5, 131473082.
- 2,4-Diamino-6-nitrotoluene <=> 4-Acetamido-2-amino-6-nitrotoluene. 2,4-Diamino-6-nitrotoluene + Acetyl-CoA <=> 4-Acetamido-2-amino-6-nitrotoluene + CoA (R08036, EC 2.3.1.5). Catalysed by arylamine N-acetyltransferase: 131460081.
- Citronellyl-CoA <=> Geranoyl-CoA. Citronellyl-CoA + Acceptor <=> Geranoyl-CoA + Reduced acceptor (R08089, EC 1.3.99.-). Catalysed by citronellyl-CoA dehydrogenase: zgc:85777 (131447653).
- 5-Fluoromuconolactone <=> 2-Maleylacetate. 5-Fluoromuconolactone + H2O <=> 2-Maleylacetate + Hydrofluoric acid (R08120, EC 3.1.1.45). Catalysed by carboxymethylenebutenolidase: cmbl.
- 4-Fluoromuconolactone <=> 2-Maleylacetate. 4-Fluoromuconolactone + H2O <=> 2-Maleylacetate + Hydrofluoric acid (R08121, EC 3.1.1.45). Catalysed by carboxymethylenebutenolidase: cmbl.
- L-Fucose <=> L-Fucono-1,5-lactone. L-Fucose + NAD+ <=> L-Fucono-1,5-lactone + NADH + H+ (R08926, EC 1.1.1.122). Catalysed by D-threo-aldose 1-dehydrogenase: hsd17b14 (131475106).
- L-Fuconate <=> 2-Dehydro-3-deoxy-L-fuconate. L-Fuconate <=> 2-Dehydro-3-deoxy-L-fuconate + H2O (R03688, EC 4.2.1.68). Catalysed by L-fuconate dehydratase: enosf1 (131468543).
- 2,3,5-Trichlorodienelactone <=> 2,3,5-Trichloromaleylacetate. 2,3,5-Trichlorodienelactone + H2O <=> 2,3,5-Trichloromaleylacetate (R09136, EC 3.1.1.45). Catalysed by carboxymethylenebutenolidase: cmbl.
- 3-Chloro-2-methyldienelactone <=> 3-Chloro-2-methylmaleylacetate. 3-Chloro-2-methyldienelactone + H2O <=> 3-Chloro-2-methylmaleylacetate (R09220, EC 3.1.1.45). Catalysed by carboxymethylenebutenolidase: cmbl.
- 2-Chloro-5-methyl-cis-dienelactone <=> 2-Chloro-5-methylmaleylacetate. 2-Chloro-5-methyl-cis-dienelactone + H2O <=> 2-Chloro-5-methylmaleylacetate (R09222, EC 3.1.1.45). Catalysed by carboxymethylenebutenolidase: cmbl.

## Other genes on the map
- amacr (131446262): (RefSeq) alpha-methylacyl-CoA racemase [K01796; EC 5.1.99.4]
- fuom (131474176): (RefSeq) fucose mutarotase [K02431; EC 5.1.3.29]
- pdhx (131470531): dihydrolipoamide dehydrogenase-binding protein of pyruvate dehydrogenase complex [K13997]

The pathway described above: Microbial metabolism in diverse environments - Solea solea (common sole)
KEGG pathway ssoe01120

## Modules complete in this genome
- Pentose phosphate pathway (Pentose phosphate cycle) (M00004)
- Pentose phosphate pathway, oxidative phase, glucose-6P => ribulose-5P (M00006)
- Pentose phosphate pathway, non-oxidative phase, fructose-6P => ribose-5P (M00007)
